One subsystem of E_lenta (cdanielmachado/carveme_paper), a genome-scale metabolic model of an organism or community that the file does not name: 11 reactions and 11 genes.
The model file names no subsystems; reactions are grouped by the subsystem or pathway that their identifiers have in BiGG, VMH, KEGG or MetaCyc, so a group may be only a fragment of its pathway.

- L-Aspartate + ATP <-> 4-Phospho-L-aspartate + ADP in the cytosol. Aspartate kinase (EC 2.7.2.4), encoded by ACV56651_1.
- L-Aspartate 4-semialdehyde + Nicotinamide adenine dinucleotide phosphate + Phosphate <-> 4-Phospho-L-aspartate + H+ + Nicotinamide adenine dinucleotide phosphate - reduced in the cytosol. Aspartate-semialdehyde dehydrogenase (EC 1.2.1.11), encoded by ACV56650_1.
- L-Homoserine + Nicotinamide adenine dinucleotide phosphate <-> L-Aspartate 4-semialdehyde + H+ + Nicotinamide adenine dinucleotide phosphate - reduced in the cytosol. Homoserine dehydrogenase (NADPH) (EC 1.1.1.3), encoded by ACV54271_1.
- L-Aspartate 4-semialdehyde + Pyruvate -> 2,3-Dihydrodipicolinate + H+ + 2 H2O in the cytosol. Dihydrodipicolinate synthase, encoded by ACV55594_1 or ACV56113_1.
- 2,3-Dihydrodipicolinate + H+ + Nicotinamide adenine dinucleotide phosphate - reduced -> Nicotinamide adenine dinucleotide phosphate + 2,3,4,5-Tetrahydrodipicolinate in the cytosol. Dihydrodipicolinate reductase (NADPH) (EC 1.3.1.26), encoded by ACV54440_1 or ACV55595_1.
- H2O + Succinyl-CoA + 2,3,4,5-Tetrahydrodipicolinate -> Coenzyme A + N-Succinyl-2-L-amino-6-oxoheptanedioate in the cytosol. Tetrahydrodipicolinate succinylase (EC 2.3.1.117), no gene assigned.
- 2-Oxoglutarate + N-Succinyl-LL-2,6-diaminoheptanedioate <-> L-Glutamate + N-Succinyl-2-L-amino-6-oxoheptanedioate in the cytosol. Succinyldiaminopimelate transaminase (EC 2.6.1.17), no gene assigned.
- H2O + N-Succinyl-LL-2,6-diaminoheptanedioate -> LL-2,6-Diaminoheptanedioate + Succinate in the cytosol. Succinyl-diaminopimelate desuccinylase (EC 3.5.1.18), encoded by ACV54129_1.
- LL-2,6-Diaminoheptanedioate <-> Meso-2,6-Diaminoheptanedioate in the cytosol. Diaminopimelate epimerase (EC 5.1.1.7), no gene assigned.
- Meso-2,6-Diaminoheptanedioate + H+ -> CO2 + L-Lysine in the cytosol. Diaminopimelate decarboxylase (EC 4.1.1.20), encoded by ACV54270_1 or ACV56145_1.
- H2O + O-Phospho-L-homoserine -> Phosphate + L-Threonine in the cytosol. Threonine synthase (EC 4.2.3.1), encoded by ACV54552_1.

Genes: ACV56650_1, ACV56651_1, ACV54270_1, ACV56145_1, ACV54440_1, ACV55595_1, ACV55594_1, ACV56113_1, ACV54271_1, ACV54129_1, ACV54552_1

Subsystem: Threonine and Lysine Metabolism